# Phosphatidylcholine biosynthesis PC(10:0/25:1(11Z)) (PW002923)

Organism: Saccharomyces cerevisiae S288C
Source: YMDB

## Reactions of these enzymes among the pathway's metabolites
1. PE(10:0/25:1(11Z)) + S-Adenosylmethionine => PE-NMe(10:0/25:1(11Z)) + Hydrogen Ion + S-Adenosylhomocysteine; enzyme: Phosphatidylethanolamine N-methyltransferase (PEM1)
2. PE-NMe(10:0/25:1(11Z)) + S-Adenosylmethionine => PE-NMe2(10:0/25:1(11Z)) + S-Adenosylhomocysteine + Hydrogen Ion; enzyme: Methylene-fatty-acyl-phospholipid synthase (OPI3)
3. PE-NMe2(10:0/25:1(11Z)) + S-Adenosylmethionine => S-Adenosylhomocysteine + Hydrogen Ion + PC(10:0/25:1(11Z)); enzyme: Methylene-fatty-acyl-phospholipid synthase (OPI3)
4. PE-NMe(10:0/25:1(11Z)) + S-Adenosyl-L-methionine => PE-NMe2(10:0/25:1(11Z)) + S-Adenosylhomocysteine + hydron; enzyme: Methylene-fatty-acyl-phospholipid synthase (OPI3)
5. PE(10:0/25:1(11Z)) + S-Adenosyl-L-methionine => PE-NMe(10:0/25:1(11Z)) + hydron + S-Adenosylhomocysteine; enzyme: Phosphatidylethanolamine N-methyltransferase (PEM1)

## Proteins
Phosphatidylethanolamine N-methyltransferase (PEM1, YGR157W, P05374); Methylene-fatty-acyl-phospholipid synthase (OPI3, YJR073C, P05375)

## Metabolites
S-Adenosylhomocysteine; S-Adenosylmethionine; S-Adenosyl-L-methionine; hydron; PA(16:0/16:1(9Z)); PC(10:0/25:1(11Z)); PE-NMe2(10:0/25:1(11Z)); PE-NMe(10:0/25:1(11Z)); PE(10:0/25:1(11Z))